A KEGG organism pathway
Organism: Mesorhizobium sp. J8 (Prokaryotes > Bacteria > Alphaproteobacteria > Mesorhizobium)
The steps and any description are KEGG's general ones. This genome's genes are matched to them by orthology.

Genes:
* MJ8_11830: exodeoxyribonuclease [K01142; EC 3.1.11.2]
* MJ8_26210: exodeoxyribonuclease III [K01142; EC 3.1.11.2]
* MJ8_29940: exodeoxyribonuclease III [K01142; EC 3.1.11.2]
* MJ8_38990: exodeoxyribonuclease III [K01142; EC 3.1.11.2]
* MJ8_48820: exodeoxyribonuclease III [K01142; EC 3.1.11.2]
* MJ8_62190: exodeoxyribonuclease III [K01142; EC 3.1.11.2]
* MJ8_12530: DNA-3-methyladenine glycosylase 1 [K01246; EC 3.2.2.20]
* MJ8_56870: putative bifunctional transcriptional activator\/DNA repair enzyme AlkA [K01247; EC 3.2.2.21]
* MJ8_42630: DNA ligase [K01972; EC 6.5.1.2]
* MJ8_55350: DNA polymerase I [K02335; EC 2.7.7.7]
* MJ8_19770: adenine DNA glycosylase [K03575; EC 3.2.2.31]
* MJ8_24690: putative 3-methyladenine DNA glycosylase [K03652; EC 3.2.2.21]
* MJ8_38400: single-stranded-DNA-specific exonuclease [K07462; EC 3.1.-.-]
* MJ8_08460: formamidopyrimidine-DNA glycosylase [K10563; EC 3.2.2.23, 4.2.99.18]
* MJ8_54860: endonuclease III [K10773; EC 3.2.2.-, 4.2.99.18]
* MJ8_04440: hypothetical protein [K21929; EC 3.2.2.27]
* MJ8_21020: hypothetical protein [K21929; EC 3.2.2.27]
* MJ8_21340: hypothetical protein [K21929; EC 3.2.2.27]

Name of this pathway: Base excision repair - Mesorhizobium sp. J8
KEGG pathway mesj03410
Class: Genetic Information Processing > Replication and repair
